Path2Models BMID000000142170: beta-Alanine metabolism
Organism: Clostridium stercorarium subsp. stercorarium (strain ATCC 35414 / DSM 8532 / NCIMB 11754)
1 reaction and 1 gene.
The model assigns no subsystems; reactions are grouped by the KEGG pathway of their KEGG reaction, so a group may be only a fragment of its pathway. Arrows are two-way because the pipeline did not curate directions.

1. S-adenosylmethioninamine:spermidine 3-aminopropyltransferase, EC 2.5.1.16, 2.5.1.22
   H(+) + 5'-S-methyl-5'-thioadenosine + spermine(4+) ⇌ spermidine(3+) + S-adenosylmethioninaminium  (intracellular)
   Genes: Cst_c17990
   KEGG R02869